Gut microbiome atlas model msp_0070: Aminoacyl-tRNA biosynthesis
Organism: Akkermansia muciniphila 2 (metagenomic species pangenome msp_0070)
18 reactions.
The model file names no subsystems; reactions are grouped by the subsystem or pathway that their identifiers have in BiGG, VMH, KEGG or MetaCyc, so a group may be only a fragment of its pathway.

1. L-Tyrosine:tRNA(Tyr) ligase (AMP-forming), EC 6.1.1.1
   ATP + H+ + L-Tyrosine + tRNA(Tyr) => PPi + AMP + L-Tyrosyl-tRNA(Tyr)  (cytosol)

2. L-Alanine:tRNA(Ala) ligase (AMP-forming), EC 6.1.1.7
   ATP + L-Alanine + H+ + tRNA(Ala) => PPi + AMP + L-Alanyl-tRNA  (cytosol)

3. L-Arginine:tRNA(Arg) ligase (AMP-forming), EC 6.1.1.19
   ATP + L-Arginine + H+ + tRNA(Arg) => PPi + AMP + L-Arginyl-tRNA  (cytosol)

4. L-Asparagine:tRNA(Asn) ligase (AMP-forming), EC 6.1.1.22
   ATP + H+ + L-Asparagine + tRNA(Asn) => PPi + AMP + Asn-tRNA(Asn)  (cytosol)

5. L-Cysteine:tRNA(Cys) ligase (AMP-forming), EC 6.1.1.16
   ATP + H+ + L-Cysteine + tRNA(Cys) => PPi + AMP + L-Cysteinyl-tRNA(Cys)  (cytosol)

6. L-Glutamine:tRNA(Gln) ligase (AMP-forming), EC 6.1.1.18
   ATP + L-Glutamine + H+ + tRNA(Gln) => PPi + AMP + Gln-tRNA(Gln)  (cytosol)

7. Glycine:tRNA(Gly) ligase (AMP-forming), EC 6.1.1.14
   ATP + Glycine + H+ + tRNA(Gly) => PPi + AMP + Glycyl-tRNA(Gly)  (cytosol)

8. L-Histidine:tRNA(His) ligase (AMP-forming), EC 6.1.1.21
   ATP + H+ + L-Histidine + tRNA(His) => PPi + AMP + L-Histidyl-tRNA(His)  (cytosol)

9. L-Isoleucine:tRNA(Ile) ligase (AMP-forming), EC 6.1.1.5
   ATP + H+ + L-Isoleucine + tRNA(Ile) => PPi + AMP + L-Isoleucyl-tRNA(Ile)  (cytosol)

10. L-Leucine:tRNA(Leu) ligase (AMP-forming), EC 6.1.1.4
   ATP + H+ + L-Leucine + tRNA(Leu) => PPi + AMP + L-Leucyl-tRNA  (cytosol)

11. L-Methionine:tRNAMet ligase (AMP-forming), EC 6.1.1.10
   ATP + L-Methionine + H+ + tRNA(Met) => PPi + AMP + L-Methionyl-tRNA  (cytosol)

12. L-Phenylalanine:tRNA(Ala) ligase (AMP-forming), EC 6.1.1.20
   ATP + L-Phenylalanine + H+ + tRNA(Phe) => PPi + AMP + L-Phenylalanyl-tRNA(Phe)  (cytosol)

13. L-Proline:tRNA(Pro) ligase (AMP-forming), EC 6.1.1.15
   ATP + H+ + L-Proline + tRNA(Pro) => PPi + AMP + L-Prolyl-tRNA(Pro)  (cytosol)

14. L-Serine:tRNA(Ser) ligase (AMP-forming), EC 6.1.1.11
   ATP + L-Serine + tRNA(Ser) => PPi + AMP + L-Seryl-tRNA(Ser)  (cytosol)

15. L-Threonine:tRNA(Thr) ligase (AMP-forming), EC 6.1.1.3
   ATP + L-Threonine + tRNA(Thr) => PPi + AMP + L-Threonyl-tRNA(Thr)  (cytosol)

16. L-Tryptophan -tRNA(Trp) ligase (AMP-forming), EC 6.1.1.2
   ATP + L-Tryptophan + H+ + tRNA(Trp) => PPi + AMP + L-Tryptophanyl-tRNA(Trp)  (cytosol)

17. L-Valine:tRNAVal ligase (AMP-forming), EC 6.1.1.9
   ATP + H+ + L-Valine + tRNA(Val) => PPi + AMP + L-Valyl-tRNA(Val)  (cytosol)

18. L-Aspartate:tRNA(Asp) ligase (AMP-forming), EC 6.1.1.12, 6.1.1.23
   ATP + L-Aspartate + H+ + tRNA(Asp) => PPi + AMP + L-Aspartyl-tRNA(Asp)  (cytosol)